KBase model GCF_000012685.1: Nicotinate and nicotinamide metabolism
Organism: Myxococcus xanthus DK 1622
14 reactions and 23 genes.
The model file names no subsystems; reactions are grouped by the subsystem or pathway that their identifiers have in BiGG, VMH, KEGG or MetaCyc, so a group may be only a fragment of its pathway.

- H2O + Nicotinamide ribonucleotide -> Phosphate + N-Ribosylnicotinamide in the cytosol. Nicotinamide ribonucleotide phosphohydrolase (EC 3.1.3.5), encoded by MXAN_RS12875 and MXAN_RS24980 and MXAN_RS21180 and MXAN_RS10795 and MXAN_RS30375 and MXAN_RS20925 and MXAN_RS11950 and MXAN_RS26015 and MXAN_RS25840.
- Phosphate + N-Ribosylnicotinamide <-> H+ + Nicotinamide + Ribose 1-phosphate in the cytosol. N-Ribosylnicotinamide:orthophosphate ribosyltransferase (EC 2.4.2.1), encoded by MXAN_RS13075 and deoD.
- H2O + Nicotinamide -> NH3 + Niacin in the cytosol. Nicotinamide amidohydrolase (EC 3.5.1.19, 3.5.1.4), encoded by MXAN_RS27010 and MXAN_RS34810.
- Phosphate + Nicotinate D-ribonucleoside <-> H+ + Niacin + Ribose 1-phosphate in the cytosol. Nicotinate D-ribonucleoside:orthophosphate ribosyltransferase (EC 2.4.2.1), encoded by MXAN_RS13075 and deoD.
- PPi + Nicotinate ribonucleotide <-> PRPP + Niacin in the cytosol. Nicotinate D-ribonucleotide:diphosphate phosphoribosyltransferase (EC 2.4.2.11), encoded by MXAN_RS34700 and MXAN_RS27015.
- H+ + PRPP + Quinolinate -> CO2 + PPi + Nicotinate ribonucleotide in the cytosol. Nicotinate-nucleotide:pyrophosphate phosphoribosyltransferase (carboxylating) (EC 2.4.2.19), encoded by nadC.
- H2O + Nicotinate ribonucleotide -> Phosphate + Nicotinate D-ribonucleoside in the cytosol. Nicotinate D-ribonucleotide phosphohydrolase (EC 3.1.3.5), encoded by MXAN_RS12875 and MXAN_RS24980 and MXAN_RS21180 and MXAN_RS10795 and MXAN_RS30375 and MXAN_RS20925 and MXAN_RS11950 and MXAN_RS26015 and MXAN_RS25840.
- ATP + Nicotinate ribonucleotide <-> PPi + Deamido-NAD in the cytosol. ATP:nicotinamide-nucleotide adenylyltransferase (EC 2.7.7.1, 2.7.7.18), encoded by nadD.
- H2O + ATP + L-Glutamine + Deamido-NAD -> NAD + PPi + AMP + L-Glutamate + 2 H+ in the cytosol. Deamido-NAD+:L-glutamine amido-ligase (AMP-forming) (EC 6.3.5.1), encoded by nadE.
- ATP + NH3 + Deamido-NAD -> NAD + PPi + AMP + 2 H+ in the cytosol. deamido-NAD+:ammonia ligase (AMP-forming) (EC 6.3.1.5, 6.3.5.1), encoded by nadE.
- NAD + NADPH <-> NADH + NADP in the cytosol. NADPH:NAD+ oxidoreductase (B-specific) (EC 1.6.1.1, 1.6.1.2, 1.6.1.3), encoded by sthA.
- ATP + NAD <-> NADP + ADP + H+ in the cytosol. ATP:NAD+ 2'-phosphotransferase (EC 2.7.1.23), encoded by MXAN_RS26025 and MXAN_RS31685.
- O2 + L-Aspartate -> H2O2 + H+ + Iminoaspartate in the cytosol. L-aspartate:oxygen oxidoreductase (EC 1.4.3.16), encoded by nadB.
- Glycerone-phosphate + Iminoaspartate -> 2 H2O + Phosphate + Quinolinate in the cytosol. glycerone phosphate:iminosuccinate alkyltransferase (cyclizing) (EC 2.5.1.72), encoded by nadA.